L-arginine biosynthesis III (via N-acetyl-L-citrulline) in Bilophila wadsworthia ATCC 49260
Subsystem of Generated by homology with MetaCyc database (JunGeng/Microbiota-D3), a genome-scale metabolic model of Bilophila wadsworthia ATCC 49260. It holds 5 reactions and 6 genes.

reaction | equation | compartment | EC | gene rule | PMID
arginosuccinate synthetase;argininosuccinate synthase | ATP + L-aspartate + L-citrulline -> AMP + L-arginino-succinate + diphosphate + H+ | system | 6.3.4.5 | WP_005029316.1 | -
argininosuccinate lyase;argininosuccinase | L-arginino-succinate <-> L-arginine + fumarate | system | 4.3.2.1 | WP_029435683.1 | -
acetylornithine aminotransferase;acetylornithine transaminase;N-acetylornithine aminotransferase | 2-oxoglutarate + N-acetyl-L-ornithine <-> N-acetyl-L-glutamate 5-semialdehyde + L-glutamate | system | 2.6.1.11 | WP_005025411.1 | -
acetylglutamate kinase | N-acetyl-L-glutamate + ATP <-> ADP + N-acetylglutamyl-phosphate | system | 2.7.2.8 | argB [WP_005024963.1] | -
carbamoyl phosphate synthase;carbamoyl-phosphate synthetase;carbamoyl phosphate synthetase;glutamine-dependent carbamoyl-phosphate synthase;carbamoyl-phosphate synthase (glutamine-hydrolysing) | 2 ATP + L-glutamine + hydrogencarbonate + H2O -> 2 ADP + carbamoyl phosphate + L-glutamate + 2 H+ + phosphate | system | 6.3.5.5 | WP_029435868.1 or WP_029436481.1 | -